# Cardiolipin Biosynthesis CL(a-13:0/i-18:0/19:0/a-25:0) (SMP0522448)

Organism: Mus musculus
Category: Metabolite Pathway / Metabolic

## Description
Cardiolipin (CL) is an important component of the inner mitochondrial membrane where it constitutes about 20% of the total lipid composition. It is essential for the optimal function of numerous enzymes that are involved in mitochondrial energy metabolism (Wikipedia). Cardiolipin biosynthesis occurs mainly in the mitochondria, but there also exists an alternative synthesis route for CDP-diacylglycerol that takes place in the endoplasmic reticulum. This second route may supplement this pathway. All membrane-localized enzymes are coloured dark green in the image. First, dihydroxyacetone phosphate (or glycerone phosphate) from glycolysis is used by the cytosolic enzyme glycerol-3-phosphate dehydrogenase [NAD(+)] to synthesize sn-glycerol 3-phosphate. Second, the mitochondrial outer membrane enzyme glycerol-3-phosphate acyltransferase esterifies an acyl-group to the sn-1 position of sn-glycerol 3-phosphate to form 1-acyl-sn-glycerol 3-phosphate (lysophosphatidic acid or LPA). Third, the enzyme 1-acyl-sn-glycerol-3-phosphate acyltransferase converts LPA into phosphatidic acid (PA or 1,2-diacyl-sn-glycerol 3-phosphate) by esterifying an acyl-group to the sn-2 position of the glycerol backbone. PA is then transferred to the inner mitochondrial membrane to continue cardiolipin synthesis. Fourth, magnesium-dependent phosphatidate cytidylyltransferase catalyzes the conversion of PA into CDP-diacylglycerol. Fifth, CDP-diacylglycerol--glycerol-3-phosphate 3-phosphatidyltransferase synthesizes phosphatidylglycerophosphate (PGP). Sixth, phosphatidylglycerophosphatase and protein-tyrosine phosphatase dephosphorylates PGP to form phosphatidylglycerol (PG). Last, cardiolipin synthase catalyzes the synthesis of cardiolipin by transferring a phosphatidyl group from a second CDP-diacylglycerol to PG. It requires a divalent metal cation cofactor.

## Proteins
Glycerol-3-phosphate dehydrogenase [NAD(+)], cytoplasmic (Gpd1, P13707); Glycerol-3-phosphate dehydrogenase [NAD(+)], cytoplasmic (Gpd1, Q5DTS5); 1-Acyl-sn-glycerol-3-phosphate acyltransferase epsilon (Agpat5, Q9D1E8); 1-acyl-sn-glycerol-3-phosphate acyltransferase epsilon (Agpat5, Q8CGN6); Phosphatidate cytidylyltransferase 2 (Cds2, Q99L43); Phosphatidate cytidylyltransferase 2 (Cds2, Q6NSU1); CDP-diacylglycerol--glycerol-3-phosphate 3-phosphatidyltransferase, mitochondrial (Pgs1, Q8BHF7); CDP-diacylglycerol--glycerol-3-phosphate 3-phosphatidyltransferase, mitochondrial (Pgs1, Q8R4R7); Phosphatidylglycerophosphatase and protein-tyrosine phosphatase 1 (Ptpmt1, Q66GT5); Phosphatidylglycerophosphatase and protein-tyrosine phosphatase 1 (Ptpmt1, Q9D622); Glycerol-3-phosphate acyltransferase; Cardiolipin synthase

## Genes in the diagram
Gpam, Crls1

## Metabolites
Anteisotridecanoyl-CoA; CDP-DG(a-13:0/i-18:0); Coenzyme A; Cytidine monophosphate; Cytidine triphosphate; Dihydroxyacetone phosphate; Glycerol 3-phosphate; Hydrogen Ion; Isooctadecanoyl-CoA; LysoPA(a-13:0/0:0); NAD; NADH; PA(a-13:0/i-18:0); PG(16:0/16:0); PGP(a-13:0/i-18:0); Phosphate; Pyrophosphate; Water

## Reactions among these elements
1. Dihydroxyacetone phosphate + NADH => Glycerol 3-phosphate + NAD; catalysed by Glycerol-3-phosphate dehydrogenase [NAD(+)], cytoplasmic (Gpd1)
2. Anteisotridecanoyl-CoA + Glycerol 3-phosphate => Coenzyme A + LysoPA(a-13:0/0:0); catalysed by Glycerol-3-phosphate acyltransferase
3. LysoPA(a-13:0/0:0) + Isooctadecanoyl-CoA => PA(a-13:0/i-18:0) + Coenzyme A; catalysed by 1-Acyl-sn-glycerol-3-phosphate acyltransferase epsilon
4. Cytidine triphosphate + PA(a-13:0/i-18:0) => Pyrophosphate + CDP-DG(a-13:0/i-18:0); catalysed by Phosphatidate cytidylyltransferase 2
5. CDP-DG(a-13:0/i-18:0) + Glycerol 3-phosphate => PGP(a-13:0/i-18:0) + Cytidine monophosphate; catalysed by CDP-diacylglycerol--glycerol-3-phosphate 3-phosphatidyltransferase, mitochondrial

## References
PMID 3027100, PMID 3755721, PMID 3015943, PMID 1721057, PMID 16682971, PMID 16141072